Organism: Mus musculus
Category: Metabolic

Reactions and transport:
1. NADH + Dihydroxyacetone phosphate + Hydrogen Ion => NAD + Glycerol 3-phosphate; catalysed by Glycerol-3-phosphate dehydrogenase [NAD(+)], cytoplasmic (Gpd1)
2. Stearoyl-CoA + Glycerol 3-phosphate => Coenzyme A + LPA(18:0/0:0); catalysed by Glycerol-3-phosphate acyltransferase 1, mitochondrial (Gpam)
3. Transport: LPA(18:0/0:0) [Mitochondrial Outer Membrane] => LPA(18:0/0:0) [Endoplasmic Reticulum Membrane]
4. LPA(18:0/0:0) + Eicosatetraenoyl-CoA => Coenzyme A + PA(18:0/20:4(8Z,11Z,14Z,17Z)); catalysed by 1-acyl-sn-glycerol-3-phosphate acyltransferase beta (Agpat2)
5. Water + PA(18:0/20:4(8Z,11Z,14Z,17Z)) => DG(18:0/20:4(8Z,11Z,14Z,17Z)/0:0) + Phosphate; catalysed by Phosphatidate phosphatase LPIN1 (Lpin1)
6. DG(18:0/20:4(8Z,11Z,14Z,17Z)/0:0) + Docosanoyl-CoA => Coenzyme A + TG(18:0/20:4(8Z,11Z,14Z,17Z)/22:0); catalysed by Diacylglycerol O-acyltransferase 1 (Dgat1)

Linked pathways:
Glycolysis via Dihydroxyacetone phosphate

Proteins:
Diacylglycerol O-acyltransferase 1 (Dgat1, Q9Z2A7); Glycerol-3-phosphate acyltransferase 1, mitochondrial (Gpam, Q61586); Phosphatidate phosphatase LPIN1 (Lpin1, Q91ZP3); 1-acyl-sn-glycerol-3-phosphate acyltransferase beta (Agpat2, Q8K3K7); Glycerol-3-phosphate dehydrogenase [NAD(+)], cytoplasmic (Gpd1, P13707)

Metabolites:
Coenzyme A; DG(18:0/20:4(8Z,11Z,14Z,17Z)/0:0); Dihydroxyacetone phosphate; Docosanoyl-CoA; Eicosatetraenoyl-CoA; Glycerol 3-phosphate; Hydrogen Ion; LPA(18:0/0:0); NAD; NADH; PA(18:0/20:4(8Z,11Z,14Z,17Z)); Phosphate; Stearoyl-CoA; TG(18:0/20:4(8Z,11Z,14Z,17Z)/22:0); Water

Summary:
A triglyceride (TG, triacylglycerol, TAG, or triacylglyceride) is an ester derived from glycerol and three fatty acids. Triglycerides are the main constituents of body fat in humans and other animals, as well as vegetable fat. They are also present in the blood to enable the bidirectional transference of adipose fat and blood glucose from the liver, and are a major component of human skin oils (Wikipedia). De novo biosynthesis of triglycerides is also known as the phosphatidic acid pathway, and it is mainly associated with the liver and adipose tissue. All membrane-localized enzymes are coloured dark green in the image. First, dihydroxyacetone phosphate (or glycerone phosphate) from glycolysis is used by the cytosolic enzyme glycerol-3-phosphate dehydrogenase [NAD(+)] to synthesize sn-glycerol 3-phosphate. Second, the mitochondrial outer membrane enzyme glycerol-3-phosphate acyltransferase esterifies an acyl-group to the sn-1 position of sn-glycerol 3-phosphate to form 1-acyl-sn-glycerol 3-phosphate (lysophosphatidic acid or LPA). The next three steps are localized to the endoplasmic reticulum membrane. The enzyme 1-acyl-sn-glycerol-3-phosphate acyltransferase converts LPA into phosphatidic acid (1,2-diacyl-sn-glycerol 3-phosphate) by esterifying an acyl-group to the sn-2 position of the glycerol backbone. Next, magnesium-dependent phosphatidate phosphatase catalyzes the conversion of phosphatidic acid into diacylglycerol. Last, the enzyme diacylglycerol O-acyltransferase synthesizes triacylglycerol from diacylglycerol and a fatty acyl-CoA.

Pathway: De Novo Triacylglycerol Biosynthesis TG(18:0/20:4(8Z,11Z,14Z,17Z)/22:0) (SMP0066033, PW067043)